De Novo Triacylglycerol Biosynthesis TG(16:0/24:0/20:4(8Z,11Z,14Z,17Z)) (SMP0151885)

Organism: Bos taurus
Category: Metabolite Pathway / Metabolic
Propagated by homology from SMP0017760

Reactions among these elements
1. Dihydroxyacetone phosphate + NADH => Glycerol 3-phosphate + NAD; catalyst: Glycerol-3-phosphate dehydrogenase [NAD(+)], cytoplasmic (GPD1)
2. LysoPA(16:0/0:0) + Tetracosanoyl-CoA   => Coenzyme A + PA(16:0/24:0); catalyst: 1-Acyl-sn-glycerol-3-phosphate acyltransferase (AGPAT1)
3. PA(16:0/24:0) + Water => DG(16:0/24:0/0:0) + Phosphate; catalyst: Phosphatidate phosphatase
4. DG(16:0/24:0/0:0) + Eicosatetraenoyl-CoA => TG(16:0/24:0/20:4(8Z,11Z,14Z,17Z)) + Coenzyme A; catalyst: Diacylglycerol O-acyltransferase

Proteins
Glycerol-3-phosphate dehydrogenase [NAD(+)], cytoplasmic (GPD1, Q5EA88)

Metabolites
Coenzyme A; DG(16:0/24:0/0:0); Dihydroxyacetone phosphate; Eicosatetraenoyl-CoA; Glycerol 3-phosphate; Hydrogen Ion; LysoPA(16:0/0:0); NAD; NADH; PA(16:0/24:0); Phosphate; Tetracosanoyl-CoA  ; TG(16:0/24:0/20:4(8Z,11Z,14Z,17Z)); Water

Description
A triglyceride (TG, triacylglycerol, TAG, or triacylglyceride) is an ester derived from glycerol and three fatty acids. Triglycerides are the main constituents of body fat in humans and other animals, as well as vegetable fat. They are also present in the blood to enable the bidirectional transference of adipose fat and blood glucose from the liver, and are a major component of human skin oils. (Wikipedia) De novo biosynthesis of triglycerides is also known as the phosphatidic acid pathway, and it is mainly associated with the liver and adipose tissue. All membrane-localized enzymes are coloured dark green in the image. First, dihydroxyacetone phosphate (or glycerone phosphate) from glycolysis is used by the cytosolic enzyme glycerol-3-phosphate dehydrogenase [NAD(+)] to synthesize sn-glycerol 3-phosphate. Second, the mitochondrial outer membrane enzyme glycerol-3-phosphate acyltransferase esterifies an acyl-group to the sn-1 position of sn-glycerol 3-phosphate to form 1-acyl-sn-glycerol 3-phosphate (lysophosphatidic acid or LPA). The next three steps are localized to the endoplasmic reticulum membrane. The enzyme 1-acyl-sn-glycerol-3-phosphate acyltransferase converts LPA into phosphatidic acid (1,2-diacyl-sn-glycerol 3-phosphate) by esterifying an acyl-group to the sn-2 position of the glycerol backbone. Next, magnesium-dependent phosphatidate phosphatase catalyzes the conversion of phosphatidic acid into diacylglycerol. Last, the enzyme diacylglycerol O-acyltransferase synthesizes triacylglycerol from diacylglycerol and a fatty acyl-CoA.

References
PMID 16305752, PMID 16276094, PMID 11860120, PMID 19393038, PMID 11827942, PMID 12077321